Channel-type facilitator in Burkholderia gladioli
Subsystem of Burkholderia.gladioli_17_model (LanCong07/maize), a genome-scale metabolic model of Burkholderia gladioli. It holds 1 reaction.
The model file names no subsystems; reactions are grouped by the subsystem or pathway that their identifiers have in BiGG, VMH, KEGG or MetaCyc, so a group may be only a fragment of its pathway.

Boundary reactions, cytosol, enters the system: Zinc.